Path2Models BMID000000140499: Tyrosine metabolism (part 26 of 30)
Organism: Bacillus cereus (strain AH820)
31 reactions and 5732 genes.
The model assigns no subsystems; reactions are grouped by the KEGG pathway of their KEGG reaction, so a group may be only a fragment of its pathway. Arrows are two-way because the pipeline did not curate directions.

(continued) or MetaCyc_GHSL_1385_MONOMER_3055 or MetaCyc_GHSL_1385_MONOMER_3056 or MetaCyc_GHSL_1385_MONOMER_3057 or MetaCyc_GHSL_1385_MONOMER_3058 or MetaCyc_GHSL_1385_MONOMER_3059 or MetaCyc_GHSL_1385_MONOMER_3060 or MetaCyc_GHSL_1385_MONOMER_3061 or MetaCyc_GHSL_1385_MONOMER_3062 or MetaCyc_GHSL_1385_MONOMER_3063 or MetaCyc_GHSL_1385_MONOMER_3064 or MetaCyc_GHSL_1385_MONOMER_3065 or MetaCyc_GHSL_1385_MONOMER_3066 or MetaCyc_GHSL_1385_MONOMER_3067 or MetaCyc_GHSL_1385_MONOMER_3068 or MetaCyc_GHSL_1385_MONOMER_3069 or MetaCyc_GHSL_1385_MONOMER_3070 or MetaCyc_GHSL_1385_MONOMER_3071 or MetaCyc_GHSL_1385_MONOMER_3072 or MetaCyc_GHSL_1385_MONOMER_3073 or MetaCyc_GHSL_1385_MONOMER_3074 or MetaCyc_GHSL_1385_MONOMER_3075 or MetaCyc_GHSL_1385_MONOMER_3076 or MetaCyc_GHSL_1385_MONOMER_3077 or MetaCyc_GHSL_1385_MONOMER_3078 or MetaCyc_GHSL_1385_MONOMER_3079 or MetaCyc_GHSL_1385_MONOMER_3080 or MetaCyc_GHSL_1385_MONOMER_3081 or MetaCyc_GHSL_1385_MONOMER_3082 or MetaCyc_GHSL_1385_MONOMER_3083 or MetaCyc_GHSL_1385_MONOMER_3084 or MetaCyc_GHSL_1385_MONOMER_3085 or MetaCyc_GHSL_1385_MONOMER_3086 or MetaCyc_GHSL_1385_MONOMER_3087 or MetaCyc_GHSL_1385_MONOMER_3088 or MetaCyc_GHSL_1385_MONOMER_3089 or MetaCyc_GHSL_1385_MONOMER_3090 or MetaCyc_GHSL_1385_MONOMER_3091 or MetaCyc_GHSL_1385_MONOMER_3092 or MetaCyc_GHSL_1385_MONOMER_3093 or MetaCyc_GHSL_1385_MONOMER_3094 or MetaCyc_GHSL_1385_MONOMER_3095 or MetaCyc_GHSL_1385_MONOMER_3096 or MetaCyc_GHSL_1385_MONOMER_3097 or MetaCyc_GHSL_1385_MONOMER_3098 or MetaCyc_GHSL_1385_MONOMER_3099 or MetaCyc_GHSL_1385_MONOMER_3100 or MetaCyc_GHSL_1385_MONOMER_3101 or MetaCyc_GHSL_1385_MONOMER_3102 or MetaCyc_GHSL_1385_MONOMER_3103 or MetaCyc_GHSL_1385_MONOMER_3104 or MetaCyc_GHSL_1385_MONOMER_3105 or MetaCyc_GHSL_1385_MONOMER_3106 or MetaCyc_GHSL_1385_MONOMER_3107 or MetaCyc_GHSL_1385_MONOMER_3108 or MetaCyc_GHSL_1385_MONOMER_3109 or MetaCyc_GHSL_1385_MONOMER_3110 or MetaCyc_GHSL_1385_MONOMER_3111 or MetaCyc_GHSL_1385_MONOMER_3112 or MetaCyc_GHSL_1385_MONOMER_3113 or MetaCyc_GHSL_1385_MONOMER_3114 or MetaCyc_GHSL_1385_MONOMER_3115 or MetaCyc_GHSL_1385_MONOMER_3116 or MetaCyc_GHSL_1385_MONOMER_3117 or MetaCyc_GHSL_1385_MONOMER_3118 or MetaCyc_GHSL_1385_MONOMER_3119 or MetaCyc_GHSL_1385_MONOMER_3120 or MetaCyc_GHSL_1385_MONOMER_3121 or MetaCyc_GHSL_1385_MONOMER_3122 or MetaCyc_GHSL_1385_MONOMER_3123 or MetaCyc_GHSL_1385_MONOMER_3124 or MetaCyc_GHSL_1385_MONOMER_3125 or MetaCyc_GHSL_1385_MONOMER_3126 or MetaCyc_GHSL_1385_MONOMER_3127 or MetaCyc_GHSL_1385_MONOMER_3128 or MetaCyc_GHSL_1385_MONOMER_3129 or MetaCyc_GHSL_1385_MONOMER_3130 or MetaCyc_GHSL_1385_MONOMER_3131 or MetaCyc_GHSL_1385_MONOMER_3132 or MetaCyc_GHSL_1385_MONOMER_3133 or MetaCyc_GHSL_1385_MONOMER_3134 or MetaCyc_GHSL_1385_MONOMER_3135 or MetaCyc_GHSL_1385_MONOMER_3136 or MetaCyc_GHSL_1385_MONOMER_3137 or MetaCyc_GHSL_1385_MONOMER_3138 or MetaCyc_GHSL_1385_MONOMER_3139 or MetaCyc_GHSL_1385_MONOMER_3140 or MetaCyc_GHSL_1385_MONOMER_3141 or MetaCyc_GHSL_1385_MONOMER_3142 or MetaCyc_GHSL_1385_MONOMER_3143 or MetaCyc_GHSL_1385_MONOMER_3144 or MetaCyc_GHSL_1385_MONOMER_3145 or MetaCyc_GHSL_1385_MONOMER_3146 or MetaCyc_GHSL_1385_MONOMER_3147 or MetaCyc_GHSL_1385_MONOMER_3148 or MetaCyc_GHSL_1385_MONOMER_3149 or MetaCyc_GHSL_1385_MONOMER_3150 or MetaCyc_GHSL_1385_MONOMER_3151 or MetaCyc_GHSL_1385_MONOMER_3152 or MetaCyc_GHSL_1385_MONOMER_3153 or MetaCyc_GHSL_1385_MONOMER_3154 or MetaCyc_GHSL_1385_MONOMER_3155 or MetaCyc_GHSL_1385_MONOMER_3156 or MetaCyc_GHSL_1385_MONOMER_3157 or MetaCyc_GHSL_1385_MONOMER_3158 or MetaCyc_GHSL_1385_MONOMER_3159 or MetaCyc_GHSL_1385_MONOMER_3160 or MetaCyc_GHSL_1385_MONOMER_3161 or MetaCyc_GHSL_1385_MONOMER_3162 or MetaCyc_GHSL_1385_MONOMER_3163 or MetaCyc_GHSL_1385_MONOMER_3164 or MetaCyc_GHSL_1385_MONOMER_3165 or MetaCyc_GHSL_1385_MONOMER_3166 or MetaCyc_GHSL_1385_MONOMER_3167 or MetaCyc_GHSL_1385_MONOMER_3168 or MetaCyc_GHSL_1385_MONOMER_3169 or MetaCyc_GHSL_1385_MONOMER_3170 or MetaCyc_GHSL_1385_MONOMER_3171 or MetaCyc_GHSL_1385_MONOMER_3172 or MetaCyc_GHSL_1385_MONOMER_3173 or MetaCyc_GHSL_1385_MONOMER_3174 or MetaCyc_GHSL_1385_MONOMER_3175 or MetaCyc_GHSL_1385_MONOMER_3176 or MetaCyc_GHSL_1385_MONOMER_3177 or MetaCyc_GHSL_1385_MONOMER_3178 or MetaCyc_GHSL_1385_MONOMER_3179 or MetaCyc_GHSL_1385_MONOMER_3180 or MetaCyc_GHSL_1385_MONOMER_3181 or MetaCyc_GHSL_1385_MONOMER_3182 or MetaCyc_GHSL_1385_MONOMER_3183 or MetaCyc_GHSL_1385_MONOMER_3184 or MetaCyc_GHSL_1385_MONOMER_3185 or MetaCyc_GHSL_1385_MONOMER_3186 or MetaCyc_GHSL_1385_MONOMER_3187 or MetaCyc_GHSL_1385_MONOMER_3188 or MetaCyc_GHSL_1385_MONOMER_3189 or MetaCyc_GHSL_1385_MONOMER_3190 or MetaCyc_GHSL_1385_MONOMER_3191 or MetaCyc_GHSL_1385_MONOMER_3192 or MetaCyc_GHSL_1385_MONOMER_3193 or MetaCyc_GHSL_1385_MONOMER_3194 or MetaCyc_GHSL_1385_MONOMER_3195 or MetaCyc_GHSL_1385_MONOMER_3196 or MetaCyc_GHSL_1385_MONOMER_3197 or MetaCyc_GHSL_1385_MONOMER_3198 or MetaCyc_GHSL_1385_MONOMER_3199 or MetaCyc_GHSL_1385_MONOMER_3200 or MetaCyc_GHSL_1385_MONOMER_3201 or MetaCyc_GHSL_1385_MONOMER_3202 or MetaCyc_GHSL_1385_MONOMER_3203 or MetaCyc_GHSL_1385_MONOMER_3204 or MetaCyc_GHSL_1385_MONOMER_3205 or MetaCyc_GHSL_1385_MONOMER_3206 or MetaCyc_GHSL_1385_MONOMER_3207 or MetaCyc_GHSL_1385_MONOMER_3208 or MetaCyc_GHSL_1385_MONOMER_3209 or MetaCyc_GHSL_1385_MONOMER_3210 or MetaCyc_GHSL_1385_MONOMER_3211 or MetaCyc_GHSL_1385_MONOMER_3212 or MetaCyc_GHSL_1385_MONOMER_3213 or MetaCyc_GHSL_1385_MONOMER_3214 or MetaCyc_GHSL_1385_MONOMER_3215 or MetaCyc_GHSL_1385_MONOMER_3216 or MetaCyc_GHSL_1385_MONOMER_3217 or MetaCyc_GHSL_1385_MONOMER_3218 or MetaCyc_GHSL_1385_MONOMER_3219 or MetaCyc_GHSL_1385_MONOMER_3220 or MetaCyc_GHSL_1385_MONOMER_3221 or MetaCyc_GHSL_1385_MONOMER_3222 or MetaCyc_GHSL_1385_MONOMER_3223 or MetaCyc_GHSL_1385_MONOMER_3224 or MetaCyc_GHSL_1385_MONOMER_3225 or MetaCyc_GHSL_1385_MONOMER_3226 or MetaCyc_GHSL_1385_MONOMER_3227 or MetaCyc_GHSL_1385_MONOMER_3228 or MetaCyc_GHSL_1385_MONOMER_3229 or MetaCyc_GHSL_1385_MONOMER_3230 or MetaCyc_GHSL_1385_MONOMER_3231 or MetaCyc_GHSL_1385_MONOMER_3232 or MetaCyc_GHSL_1385_MONOMER_3233 or MetaCyc_GHSL_1385_MONOMER_3234 or MetaCyc_GHSL_1385_MONOMER_3235 or MetaCyc_GHSL_1385_MONOMER_3236 or MetaCyc_GHSL_1385_MONOMER_3237 or MetaCyc_GHSL_1385_MONOMER_3238 or MetaCyc_GHSL_1385_MONOMER_3239 or MetaCyc_GHSL_1385_MONOMER_3240 or MetaCyc_GHSL_1385_MONOMER_3241 or MetaCyc_GHSL_1385_MONOMER_3242 or MetaCyc_GHSL_1385_MONOMER_3243 or MetaCyc_GHSL_1385_MONOMER_3244 or MetaCyc_GHSL_1385_MONOMER_3245 or MetaCyc_GHSL_1385_MONOMER_3246 or MetaCyc_GHSL_1385_MONOMER_3247 or MetaCyc_GHSL_1385_MONOMER_3248 or MetaCyc_GHSL_1385_MONOMER_3249 or MetaCyc_GHSL_1385_MONOMER_3250 or MetaCyc_GHSL_1385_MONOMER_3251 or MetaCyc_GHSL_1385_MONOMER_3252 or MetaCyc_GHSL_1385_MONOMER_3253 or MetaCyc_GHSL_1385_MONOMER_3254 or MetaCyc_GHSL_1385_MONOMER_3255 or MetaCyc_GHSL_1385_MONOMER_3256 or MetaCyc_GHSL_1385_MONOMER_3257 or MetaCyc_GHSL_1385_MONOMER_3258 or MetaCyc_GHSL_1385_MONOMER_3259 or MetaCyc_GHSL_1385_MONOMER_3260 or MetaCyc_GHSL_1385_MONOMER_3261 or MetaCyc_GHSL_1385_MONOMER_3262 or MetaCyc_GHSL_1385_MONOMER_3263 or MetaCyc_GHSL_1385_MONOMER_3264 or MetaCyc_GHSL_1385_MONOMER_3265 or MetaCyc_GHSL_1385_MONOMER_3266 or MetaCyc_GHSL_1385_MONOMER_3267 or MetaCyc_GHSL_1385_MONOMER_3268 or MetaCyc_GHSL_1385_MONOMER_3269 or MetaCyc_GHSL_1385_MONOMER_3270 or MetaCyc_GHSL_1385_MONOMER_3271 or MetaCyc_GHSL_1385_MONOMER_3272 or MetaCyc_GHSL_1385_MONOMER_3273 or MetaCyc_GHSL_1385_MONOMER_3274 or MetaCyc_GHSL_1385_MONOMER_3275 or MetaCyc_GHSL_1385_MONOMER_3276 or MetaCyc_GHSL_1385_MONOMER_3277 or MetaCyc_GHSL_1385_MONOMER_3278 or MetaCyc_GHSL_1385_MONOMER_3279 or MetaCyc_GHSL_1385_MONOMER_3280 or MetaCyc_GHSL_1385_MONOMER_3281 or MetaCyc_GHSL_1385_MONOMER_3282 or MetaCyc_GHSL_1385_MONOMER_3283 or MetaCyc_GHSL_1385_MONOMER_3284 or MetaCyc_GHSL_1385_MONOMER_3285 or MetaCyc_GHSL_1385_MONOMER_3286 or MetaCyc_GHSL_1385_MONOMER_3287 or MetaCyc_GHSL_1385_MONOMER_3288 or MetaCyc_GHSL_1385_MONOMER_3289 or MetaCyc_GHSL_1385_MONOMER_3290 or MetaCyc_GHSL_1385_MONOMER_3291 or MetaCyc_GHSL_1385_MONOMER_3292 or MetaCyc_GHSL_1385_MONOMER_3293 or MetaCyc_GHSL_1385_MONOMER_3294 or MetaCyc_GHSL_1385_MONOMER_3295 or MetaCyc_GHSL_1385_MONOMER_3296 or MetaCyc_GHSL_1385_MONOMER_3297 or MetaCyc_GHSL_1385_MONOMER_3298 or MetaCyc_GHSL_1385_MONOMER_3299 or MetaCyc_GHSL_1385_MONOMER_3300 or MetaCyc_GHSL_1385_MONOMER_3301 or MetaCyc_GHSL_1385_MONOMER_3302 or MetaCyc_GHSL_1385_MONOMER_3303 or MetaCyc_GHSL_1385_MONOMER_3304 or MetaCyc_GHSL_1385_MONOMER_3305 or MetaCyc_GHSL_1385_MONOMER_3306 or MetaCyc_GHSL_1385_MONOMER_3307 or MetaCyc_GHSL_1385_MONOMER_3308 or MetaCyc_GHSL_1385_MONOMER_3309 or MetaCyc_GHSL_1385_MONOMER_3310 or MetaCyc_GHSL_1385_MONOMER_3311 or MetaCyc_GHSL_1385_MONOMER_3312 or MetaCyc_GHSL_1385_MONOMER_3313 or MetaCyc_GHSL_1385_MONOMER_3314 or MetaCyc_GHSL_1385_MONOMER_3315 or MetaCyc_GHSL_1385_MONOMER_3316 or MetaCyc_GHSL_1385_MONOMER_3317 or MetaCyc_GHSL_1385_MONOMER_3318 or MetaCyc_GHSL_1385_MONOMER_3319 or MetaCyc_GHSL_1385_MONOMER_3320 or MetaCyc_GHSL_1385_MONOMER_3321 or MetaCyc_GHSL_1385_MONOMER_3322 or MetaCyc_GHSL_1385_MONOMER_3323 or MetaCyc_GHSL_1385_MONOMER_3324 or MetaCyc_GHSL_1385_MONOMER_3325 or MetaCyc_GHSL_1385_MONOMER_3326 or MetaCyc_GHSL_1385_MONOMER_3327 or MetaCyc_GHSL_1385_MONOMER_3328 or MetaCyc_GHSL_1385_MONOMER_3329 or MetaCyc_GHSL_1385_MONOMER_3330 or MetaCyc_GHSL_1385_MONOMER_3331 or MetaCyc_GHSL_1385_MONOMER_3332 or MetaCyc_GHSL_1385_MONOMER_3333 or MetaCyc_GHSL_1385_MONOMER_3334 or MetaCyc_GHSL_1385_MONOMER_3335 or MetaCyc_GHSL_1385_MONOMER_3336 or MetaCyc_GHSL_1385_MONOMER_3337 or MetaCyc_GHSL_1385_MONOMER_3338 or MetaCyc_GHSL_1385_MONOMER_3339 or MetaCyc_GHSL_1385_MONOMER_3340 or MetaCyc_GHSL_1385_MONOMER_3341 or MetaCyc_GHSL_1385_MONOMER_3342 or MetaCyc_GHSL_1385_MONOMER_3343 or MetaCyc_GHSL_1385_MONOMER_3344 or MetaCyc_GHSL_1385_MONOMER_3345 or MetaCyc_GHSL_1385_MONOMER_3346 or MetaCyc_GHSL_1385_MONOMER_3347 or MetaCyc_GHSL_1385_MONOMER_3348 or MetaCyc_GHSL_1385_MONOMER_3349 or MetaCyc_GHSL_1385_MONOMER_3350 or MetaCyc_GHSL_1385_MONOMER_3351 or MetaCyc_GHSL_1385_MONOMER_3352 or MetaCyc_GHSL_1385_MONOMER_3353 or MetaCyc_GHSL_1385_MONOMER_3354 or MetaCyc_GHSL_1385_MONOMER_3355 or MetaCyc_GHSL_1385_MONOMER_3356 or MetaCyc_GHSL_1385_MONOMER_3357 or MetaCyc_GHSL_1385_MONOMER_3358 or MetaCyc_GHSL_1385_MONOMER_3359 or MetaCyc_GHSL_1385_MONOMER_3360 or MetaCyc_GHSL_1385_MONOMER_3361 or MetaCyc_GHSL_1385_MONOMER_3362 or MetaCyc_GHSL_1385_MONOMER_3363 or MetaCyc_GHSL_1385_MONOMER_3364 or MetaCyc_GHSL_1385_MONOMER_3365 or MetaCyc_GHSL_1385_MONOMER_3366 or MetaCyc_GHSL_1385_MONOMER_3367 or MetaCyc_GHSL_1385_MONOMER_3368 or MetaCyc_GHSL_1385_MONOMER_3369 or MetaCyc_GHSL_1385_MONOMER_3370 or MetaCyc_GHSL_1385_MONOMER_3371 or MetaCyc_GHSL_1385_MONOMER_3372 or MetaCyc_GHSL_1385_MONOMER_3373 or MetaCyc_GHSL_1385_MONOMER_3374 or MetaCyc_GHSL_1385_MONOMER_3375 or MetaCyc_GHSL_1385_MONOMER_3376 or MetaCyc_GHSL_1385_MONOMER_3377 or MetaCyc_GHSL_1385_MONOMER_3378 or MetaCyc_GHSL_1385_MONOMER_3379 or MetaCyc_GHSL_1385_MONOMER_3380 or MetaCyc_GHSL_1385_MONOMER_3381 or MetaCyc_GHSL_1385_MONOMER_3382 or MetaCyc_GHSL_1385_MONOMER_3383 or MetaCyc_GHSL_1385_MONOMER_3384 or MetaCyc_GHSL_1385_MONOMER_3385 or MetaCyc_GHSL_1385_MONOMER_3386 or MetaCyc_GHSL_1385_MONOMER_3387 or MetaCyc_GHSL_1385_MONOMER_3388 or MetaCyc_GHSL_1385_MONOMER_3389 or MetaCyc_GHSL_1385_MONOMER_3390 or MetaCyc_GHSL_1385_MONOMER_3391 or MetaCyc_GHSL_1385_MONOMER_3392 or MetaCyc_GHSL_1385_MONOMER_3393 or MetaCyc_GHSL_1385_MONOMER_3394 or MetaCyc_GHSL_1385_MONOMER_3395 or MetaCyc_GHSL_1385_MONOMER_3396 or MetaCyc_GHSL_1385_MONOMER_3397 or MetaCyc_GHSL_1385_MONOMER_3398 or MetaCyc_GHSL_1385_MONOMER_3399 or MetaCyc_GHSL_1385_MONOMER_3400 or MetaCyc_GHSL_1385_MONOMER_3401 or MetaCyc_GHSL_1385_MONOMER_3402 or MetaCyc_GHSL_1385_MONOMER_3403 or MetaCyc_GHSL_1385_MONOMER_3404 or MetaCyc_GHSL_1385_MONOMER_3405 or MetaCyc_GHSL_1385_MONOMER_3406 or MetaCyc_GHSL_1385_MONOMER_3407 or MetaCyc_GHSL_1385_MONOMER_3408 or MetaCyc_GHSL_1385_MONOMER_3409 or MetaCyc_GHSL_1385_MONOMER_3410 or MetaCyc_GHSL_1385_MONOMER_3411 or MetaCyc_GHSL_1385_MONOMER_3412 or MetaCyc_GHSL_1385_MONOMER_3413 or MetaCyc_GHSL_1385_MONOMER_3414 or MetaCyc_GHSL_1385_MONOMER_3415 or MetaCyc_GHSL_1385_MONOMER_3416 or MetaCyc_GHSL_1385_MONOMER_3417 or MetaCyc_GHSL_1385_MONOMER_3418 or MetaCyc_GHSL_1385_MONOMER_3419 or MetaCyc_GHSL_1385_MONOMER_3420 or MetaCyc_GHSL_1385_MONOMER_3421 or MetaCyc_GHSL_1385_MONOMER_3422 or MetaCyc_GHSL_1385_MONOMER_3423 or MetaCyc_GHSL_1385_MONOMER_3424 or MetaCyc_GHSL_1385_MONOMER_3425 or MetaCyc_GHSL_1385_MONOMER_3426 or MetaCyc_GHSL_1385_MONOMER_3427 or MetaCyc_GHSL_1385_MONOMER_3428 or MetaCyc_GHSL_1385_MONOMER_3429 or MetaCyc_GHSL_1385_MONOMER_3430 or MetaCyc_GHSL_1385_MONOMER_3431 or MetaCyc_GHSL_1385_MONOMER_3432 or MetaCyc_GHSL_1385_MONOMER_3433 or MetaCyc_GHSL_1385_MONOMER_3434 or MetaCyc_GHSL_1385_MONOMER_3435 or MetaCyc_GHSL_1385_MONOMER_3436 or MetaCyc_GHSL_1385_MONOMER_3437 or MetaCyc_GHSL_1385_MONOMER_3438 or MetaCyc_GHSL_1385_MONOMER_3439 or MetaCyc_GHSL_1385_MONOMER_3440 or MetaCyc_GHSL_1385_MONOMER_3441 or MetaCyc_GHSL_1385_MONOMER_3442 or MetaCyc_GHSL_1385_MONOMER_3443 or MetaCyc_GHSL_1385_MONOMER_3444 or MetaCyc_GHSL_1385_MONOMER_3445 or MetaCyc_GHSL_1385_MONOMER_3446 or MetaCyc_GHSL_1385_MONOMER_3447 or MetaCyc_GHSL_1385_MONOMER_3448 or MetaCyc_GHSL_1385_MONOMER_3449 or MetaCyc_GHSL_1385_MONOMER_3450 or MetaCyc_GHSL_1385_MONOMER_3451 or MetaCyc_GHSL_1385_MONOMER_3452 or MetaCyc_GHSL_1385_MONOMER_3453 or MetaCyc_GHSL_1385_MONOMER_3454 or MetaCyc_GHSL_1385_MONOMER_3455 or MetaCyc_GHSL_1385_MONOMER_3456 or MetaCyc_GHSL_1385_MONOMER_3457 or MetaCyc_GHSL_1385_MONOMER_3458 or MetaCyc_GHSL_1385_MONOMER_3459 or MetaCyc_GHSL_1385_MONOMER_3460 or MetaCyc_GHSL_1385_MONOMER_3461 or MetaCyc_GHSL_1385_MONOMER_3462 or MetaCyc_GHSL_1385_MONOMER_3463 or MetaCyc_GHSL_1385_MONOMER_3464 or MetaCyc_GHSL_1385_MONOMER_3465 or MetaCyc_GHSL_1385_MONOMER_3466 or MetaCyc_GHSL_1385_MONOMER_3467 or MetaCyc_GHSL_1385_MONOMER_3468 or MetaCyc_GHSL_1385_MONOMER_3469 or MetaCyc_GHSL_1385_MONOMER_3470 or MetaCyc_GHSL_1385_MONOMER_3471 or MetaCyc_GHSL_1385_MONOMER_3472 or MetaCyc_GHSL_1385_MONOMER_3473 or MetaCyc_GHSL_1385_MONOMER_3474 or MetaCyc_GHSL_1385_MONOMER_3475 or MetaCyc_GHSL_1385_MONOMER_3476 or MetaCyc_GHSL_1385_MONOMER_3477 or MetaCyc_GHSL_1385_MONOMER_3478 or MetaCyc_GHSL_1385_MONOMER_3479 or MetaCyc_GHSL_1385_MONOMER_3480 or MetaCyc_GHSL_1385_MONOMER_3481 or MetaCyc_GHSL_1385_MONOMER_3482 or MetaCyc_GHSL_1385_MONOMER_3483 or MetaCyc_GHSL_1385_MONOMER_3484 or MetaCyc_GHSL_1385_MONOMER_3485 or MetaCyc_GHSL_1385_MONOMER_3486 or MetaCyc_GHSL_1385_MONOMER_3487 or MetaCyc_GHSL_1385_MONOMER_3488 or MetaCyc_GHSL_1385_MONOMER_3489 or MetaCyc_GHSL_1385_MONOMER_3490 or MetaCyc_GHSL_1385_MONOMER_3491 or MetaCyc_GHSL_1385_MONOMER_3492 or MetaCyc_GHSL_1385_MONOMER_3493 or MetaCyc_GHSL_1385_MONOMER_3494 or MetaCyc_GHSL_1385_MONOMER_3495 or MetaCyc_GHSL_1385_MONOMER_3496 or MetaCyc_GHSL_1385_MONOMER_3497 or MetaCyc_GHSL_1385_MONOMER_3498 or MetaCyc_GHSL_1385_MONOMER_3499 or MetaCyc_GHSL_1385_MONOMER_3500 or MetaCyc_GHSL_1385_MONOMER_3501 or MetaCyc_GHSL_1385_MONOMER_3502 or MetaCyc_GHSL_1385_MONOMER_3503 or MetaCyc_GHSL_1385_MONOMER_3504 or MetaCyc_GHSL_1385_MONOMER_3505 or MetaCyc_GHSL_1385_MONOMER_3506 or MetaCyc_GHSL_1385_MONOMER_3507 or MetaCyc_GHSL_1385_MONOMER_3508 or MetaCyc_GHSL_1385_MONOMER_3509 or MetaCyc_GHSL_1385_MONOMER_3510 or MetaCyc_GHSL_1385_MONOMER_3511 or MetaCyc_GHSL_1385_MONOMER_3512 or MetaCyc_GHSL_1385_MONOMER_3513 or MetaCyc_GHSL_1385_MONOMER_3514 or MetaCyc_GHSL_1385_MONOMER_3515 or MetaCyc_GHSL_1385_MONOMER_3516 or MetaCyc_GHSL_1385_MONOMER_3517 or MetaCyc_GHSL_1385_MONOMER_3518 or MetaCyc_GHSL_1385_MONOMER_3519 or MetaCyc_GHSL_1385_MONOMER_3520 or MetaCyc_GHSL_1385_MONOMER_3521 or MetaCyc_GHSL_1385_MONOMER_3522 or MetaCyc_GHSL_1385_MONOMER_3523 or MetaCyc_GHSL_1385_MONOMER_3524 or MetaCyc_GHSL_1385_MONOMER_3525 or MetaCyc_GHSL_1385_MONOMER_3526 or MetaCyc_GHSL_1385_MONOMER_3527 or MetaCyc_GHSL_1385_MONOMER_3528 or MetaCyc_GHSL_1385_MONOMER_3529 or MetaCyc_GHSL_1385_MONOMER_3530 or MetaCyc_GHSL_1385_MONOMER_3531 or MetaCyc_GHSL_1385_MONOMER_3532 or MetaCyc_GHSL_1385_MONOMER_3533 or MetaCyc_GHSL_1385_MONOMER_3534 or MetaCyc_GHSL_1385_MONOMER_3535 or MetaCyc_GHSL_1385_MONOMER_3536 or MetaCyc_GHSL_1385_MONOMER_3537 or MetaCyc_GHSL_1385_MONOMER_3538 or MetaCyc_GHSL_1385_MONOMER_3539 or MetaCyc_GHSL_1385_MONOMER_3540 or MetaCyc_GHSL_1385_MONOMER_3541 or MetaCyc_GHSL_1385_MONOMER_3542 or MetaCyc_GHSL_1385_MONOMER_3543 or MetaCyc_GHSL_1385_MONOMER_3544 or MetaCyc_GHSL_1385_MONOMER_3545 or MetaCyc_GHSL_1385_MONOMER_3546 or MetaCyc_GHSL_1385_MONOMER_3547 or MetaCyc_GHSL_1385_MONOMER_3548 or MetaCyc_GHSL_1385_MONOMER_3549 or MetaCyc_GHSL_1385_MONOMER_3550 or MetaCyc_GHSL_1385_MONOMER_3551 or MetaCyc_GHSL_1385_MONOMER_3552 or MetaCyc_GHSL_1385_MONOMER_3553 or MetaCyc_GHSL_1385_MONOMER_3554 or MetaCyc_GHSL_1385_MONOMER_3555 or MetaCyc_GHSL_1385_MONOMER_3556 or MetaCyc_GHSL_1385_MONOMER_3557 or MetaCyc_GHSL_1385_MONOMER_3558 or MetaCyc_GHSL_1385_MONOMER_3559 or MetaCyc_GHSL_1385_MONOMER_3560 or MetaCyc_GHSL_1385_MONOMER_3561 or MetaCyc_GHSL_1385_MONOMER_3562 or MetaCyc_GHSL_1385_MONOMER_3563 or MetaCyc_GHSL_1385_MONOMER_3564 or MetaCyc_GHSL_1385_MONOMER_3565 or MetaCyc_GHSL_1385_MONOMER_3566 or MetaCyc_GHSL_1385_MONOMER_3567 or MetaCyc_GHSL_1385_MONOMER_3568 or MetaCyc_GHSL_1385_MONOMER_3569 or MetaCyc_GHSL_1385_MONOMER_3570 or MetaCyc_GHSL_1385_MONOMER_3571 or MetaCyc_GHSL_1385_MONOMER_3572 or MetaCyc_GHSL_1385_MONOMER_3573 or MetaCyc_GHSL_1385_MONOMER_3574 or MetaCyc_GHSL_1385_MONOMER_3575 or MetaCyc_GHSL_1385_MONOMER_3576 or MetaCyc_GHSL_1385_MONOMER_3577 or MetaCyc_GHSL_1385_MONOMER_3578 or MetaCyc_GHSL_1385_MONOMER_3579 or MetaCyc_GHSL_1385_MONOMER_3580 or MetaCyc_GHSL_1385_MONOMER_3581 or MetaCyc_GHSL_1385_MONOMER_3582 or MetaCyc_GHSL_1385_MONOMER_3583 or MetaCyc_GHSL_1385_MONOMER_3584 or MetaCyc_GHSL_1385_MONOMER_3585 or MetaCyc_GHSL_1385_MONOMER_3586 or MetaCyc_GHSL_1385_MONOMER_3587 or MetaCyc_GHSL_1385_MONOMER_3588 or MetaCyc_GHSL_1385_MONOMER_3589 or MetaCyc_GHSL_1385_MONOMER_3590 or MetaCyc_GHSL_1385_MONOMER_3591 or MetaCyc_GHSL_1385_MONOMER_3592 or MetaCyc_GHSL_1385_MONOMER_3593 or MetaCyc_GHSL_1385_MONOMER_3594 or MetaCyc_GHSL_1385_MONOMER_3595 or MetaCyc_GHSL_1385_MONOMER_3596 or MetaCyc_GHSL_1385_MONOMER_3597 or MetaCyc_GHSL_1385_MONOMER_3598 or MetaCyc_GHSL_1385_MONOMER_3599 or MetaCyc_GHSL_1385_MONOMER_3600 or MetaCyc_GHSL_1385_MONOMER_3601 or MetaCyc_GHSL_1385_MONOMER_3602 or MetaCyc_GHSL_1385_MONOMER_3603 or MetaCyc_GHSL_1385_MONOMER_3604 or MetaCyc_GHSL_1385_MONOMER_3605 or MetaCyc_GHSL_1385_MONOMER_3606 or MetaCyc_GHSL_1385_MONOMER_3607 or MetaCyc_GHSL_1385_MONOMER_3608 or MetaCyc_GHSL_1385_MONOMER_3609 or MetaCyc_GHSL_1385_MONOMER_3610 or MetaCyc_GHSL_1385_MONOMER_3611 or MetaCyc_GHSL_1385_MONOMER_3612 or MetaCyc_GHSL_1385_MONOMER_3613 or MetaCyc_GHSL_1385_MONOMER_3614 or MetaCyc_GHSL_1385_MONOMER_3615 or MetaCyc_GHSL_1385_MONOMER_3616 or MetaCyc_GHSL_1385_MONOMER_3617 or MetaCyc_GHSL_1385_MONOMER_3618 or MetaCyc_GHSL_1385_MONOMER_3619 or MetaCyc_GHSL_1385_MONOMER_3620 or MetaCyc_GHSL_1385_MONOMER_3621 or MetaCyc_GHSL_1385_MONOMER_3622 or MetaCyc_GHSL_1385_MONOMER_3623 or MetaCyc_GHSL_1385_MONOMER_3624 or MetaCyc_GHSL_1385_MONOMER_3625 or MetaCyc_GHSL_1385_MONOMER_3626 or MetaCyc_GHSL_1385_MONOMER_3627 or MetaCyc_GHSL_1385_MONOMER_3628 or MetaCyc_GHSL_1385_MONOMER_3629 or MetaCyc_GHSL_1385_MONOMER_3630 or MetaCyc_GHSL_1385_MONOMER_3631 or MetaCyc_GHSL_1385_MONOMER_3632 or MetaCyc_GHSL_1385_MONOMER_3633 or MetaCyc_GHSL_1385_MONOMER_3634 or MetaCyc_GHSL_1385_MONOMER_3635 or MetaCyc_GHSL_1385_MONOMER_3636 or MetaCyc_GHSL_1385_MONOMER_3637 or MetaCyc_GHSL_1385_MONOMER_3638 or MetaCyc_GHSL_1385_MONOMER_3639 or MetaCyc_GHSL_1385_MONOMER_3640 or MetaCyc_GHSL_1385_MONOMER_3641